A KEGG organism pathway
Organism: Pempheris klunzingeri (Eukaryotes > Animals > Fishes > other Teleostei)
Projected from a reference pathway through KEGG orthologs, so not all of it need apply to this organism.
Only part of this genome's gene assignments is listed here.

Reactions
epsilon-Caprolactone => 6-Hydroxyhexanoic acid. epsilon-Caprolactone + H2O <=> 6-Hydroxyhexanoic acid (R03751, EC 3.1.1.17). Catalysed by gluconolactonase: rgn (139223651).
6-Hydroxyhexanoic acid => Adipate semialdehyde. 6-Hydroxyhexanoic acid + NADP+ <=> Adipate semialdehyde + NADPH + H+ (R05231, EC 1.1.1.2). Catalysed by alcohol dehydrogenase (NADP+): akr1a1b (139203220), akr1a1a (139203737).

This pathway is Degradation of aromatic compounds - Pempheris klunzingeri.
KEGG pathway pklu01220
Class: Pathway map
